Lactobacillus reuteri strain 609i (Tjmoutinho/Lactobacillus): genome-scale metabolic model of Limosilactobacillus reuteri
File 1598.316.xml in the GitHub repository Tjmoutinho/Lactobacillus.

The model has 1016 reactions, 1101 metabolites and 495 genes. Metabolites by compartment: cytosol 1018, extracellular 83.
The model file names no subsystems; reactions are grouped by the subsystem or pathway that their identifiers have in BiGG, VMH, KEGG or MetaCyc, so a group may be only a fragment of its pathway.

Subsystems (reactions, genes):
- Reactions with no subsystem: 273, 210
- Transport: 91, 60
- Exchange and demand reactions: 84, 0
- Purine metabolism: 52, 44
- Pyrimidine metabolism: 43, 37
- Glycolysis / Gluconeogenesis: 19, 33
- Arginine and proline metabolism: 18, 13
- Fatty acid biosynthesis: 17, 5
- Galactose metabolism: 15, 10
- Porphyrin and chlorophyll metabolism: 15, 3
- Pentose phosphate pathway: 15, 19
- Glycine, serine and threonine metabolism: 14, 16
- Fatty acid elongation: 13, 2
- Ubiquinone and other terpenoid-quinone biosynthesis: 13, 9
- Amino sugar and nucleotide sugar metabolism: 12, 15
- Pantothenate and CoA biosynthesis: 11, 7
- One carbon pool by folate: 11, 9
- Folate biosynthesis: 10, 7
- Alanine, aspartate and glutamate metabolism: 10, 9
- Pentose and glucuronate interconversions: 10, 16
- Cysteine and methionine metabolism: 10, 15
- Glycerophospholipid metabolism: 9, 6
- Terpenoid backbone biosynthesis: 9, 8
- Nicotinate and nicotinamide metabolism: 9, 7
- Propanoate metabolism: 8, 12
- Primary bile acid biosynthesis: 8, 4
- Riboflavin metabolism: 8, 5
- Thiamine metabolism: 8, 8
- Pyruvate metabolism: 8, 16
- Peptidoglycan biosynthesis: 7, 4
- Streptomycin biosynthesis: 7, 8
- Lysine biosynthesis: 7, 4
- Fructose and mannose metabolism: 7, 7
- Naphthalene degradation: 7, 5
- Starch and sucrose metabolism: 6, 5
- Vitamin B6 metabolism: 6, 3
- Anthocyanin biosynthesis: 6, 1
- Valine, leucine and isoleucine degradation: 6, 3
- Glutathione metabolism: 4, 5
- Glycerolipid metabolism: 4, 7
- Atrazine degradation: 4, 3
- Geraniol degradation: 4, 2
- Retinol metabolism: 4, 5
- Histidine metabolism: 4, 4
- Methane metabolism: 3, 4
- Phenylalanine metabolism: 3, 3
- alpha-Linolenic acid metabolism: 3, 1
- Fatty Acid Degradation: 3, 6
- Butanoate metabolism: 3, 2
- Drug metabolism - cytochrome P450: 3, 4
- Glyoxylate and dicarboxylate metabolism: 3, 3
- Tryptophan metabolism: 3, 2
- D-Glutamine and D-glutamate metabolism: 3, 4
- Sphingolipid metabolism: 2, 1
- Benzoate degradation: 2, 2
- Limonene and pinene degradation: 2, 1
- Ascorbate and aldarate metabolism: 2, 2
- Taurine and hypotaurine metabolism: 2, 2
- Inositol phosphate metabolism: 2, 1
- Steroid biosynthesis: 2, 1
- Carbon fixation in photosynthetic organisms: 2, 2
- Ether lipid metabolism: 2, 1
- superpathway of chorismate metabolism: 2, 1
- Polycyclic aromatic hydrocarbon degradation: 2, 1
- Lysine degradation: 2, 2
- Chloroalkane and chloroalkene degradation: 2, 4
- beta-Alanine metabolism: 2, 2
- D-Alanine metabolism: 2, 3
- Carotenoid biosynthesis: 2, 2
- Glycosphingolipid biosynthesis - ganglio series: 2, 2
- Zeatin biosynthesis: 2, 1
- Drug metabolism - other enzymes: 2, 4
- Biosynthesis of siderophore group nonribosomal peptides: 1, 1
- S-adenosyl-L-methionine cycle I: 1, 1
- (aminomethyl)phosphonate degradation: 1, 1
- Phosphonate and phosphinate metabolism: 1, 1
- pyruvate fermentation to opines: 1, 1
- L-proline biosynthesis II (from arginine): 1, 1
- poly(ribitol phosphate) wall teichoic acid biosynthesis I (B. subtilis): 1, 1
- fructan biosynthesis: 1, 1
- glycerol degradation I: 1, 1
- citrate lyase activation: 1, 1
- Clavulanic acid biosynthesis: 1, 2
- Aminobenzoate degradation: 1, 1
- acetyl-CoA fermentation to butanoate II: 1, 1
- Synthesis and degradation of ketone bodies: 1, 1
- 1,3-propanediol biosynthesis (engineered): 1, 1
- Lipoic acid metabolism: 1, 1
- succinoglycan biosynthesis: 1, 2
- Phenylalanine, tyrosine and tryptophan biosynthesis: 1, 1
- Flavone and flavonol biosynthesis: 1, 1
- rubber biosynthesis: 1, 1
- Nitrogen metabolism: 1, 1
- sophoraflavanone G biosynthesis: 1, 1
- heterolactic fermentation: 1, 1
- ATP biosynthesis: 1, 4
- Citrate cycle (TCA cycle): 1, 1
- Lipopolysaccharide biosynthesis: 1, 1
- superpathway of methylglyoxal degradation: 1, 4
- aerobic respiration I (cytochrome c): 1, 1
- dibenzothiophene desulfurization: 1, 1
- lactose degradation II: 1, 1
- Toluene degradation: 1, 1
- Cyanoamino acid metabolism: 1, 1
- Metabolism of xenobiotics by cytochrome P450: 1, 4
- L-lysine biosynthesis V: 1, 1
- Sesquiterpenoid and triterpenoid biosynthesis: 1, 1
- Styrene degradation: 1, 1
- C5-Branched dibasic acid metabolism: 1, 1
- Tyrosine metabolism: 1, 4
- sedoheptulose bisphosphate bypass: 1, 2
- pentose phosphate pathway (oxidative branch) I: 1, 1
- 2'-deoxymugineic acid phytosiderophore biosynthesis: 1, 1
- superpathway of pentose and pentitol degradation: 1, 1
- Valine, leucine and isoleucine biosynthesis: 1, 0
- enterobacterial common antigen biosynthesis: 1, 0
- L-isoleucine degradation I: 1, 0

Biomass reaction GramPositiveBiomass auto biomass: 41.2914 ATP + 0.00793966 NAD + 0.00793966 NADP + 0.00793966 CoA + 0.00793966 FAD + 0.00793966 Pyridoxal phosphate + 0.00793966 S-Adenosyl-L-methionine + 0.261005 L-Glutamate + 0.00793966 Heme + 0.00793966 Mn2+ + 0.409331 Glycine + 0.00793966 Zn2+ + 0.267561 L-Alanine + 0.0424026 GTP + 0.323695 L-Lysine + 0.148326 L-Aspartate + 0.00793966 GSH + 0.00793966 Sulfate + 0.193398 L-Arginine + 0.0261242 CTP + 0.261005 L-Glutamine + 0.216753 L-Serine + 0.00793966 TPP + 0.00793966 Cu2+ + 0.113498 L-Methionine + 0.0282247 UTP + 0.00793966 Ca2+ + 0.0544956 L-Tryptophan + 0.176189 L-Phenylalanine + 41.257 H+ + 0.11104 L-Tyrosine + 0.056954 L-Cysteine + 0.00793966 Tetrahydrofolate + 0.00793966 Cl- + 0.34746 L-Leucine + 0.0164914 dATP + 0.00793966 Putrescine + 0.0819482 L-Histidine + 0.161028 L-Proline + 0.148326 L-Asparagine + 0.00793966 Co2+ + 0.307716 L-Valine + 0.186842 L-Threonine + 0.00793966 Calomide + 0.00793966 10-Formyltetrahydrofolate + 0.00793966 K+ + 0.00793966 Riboflavin + 0.0103851 dGTP + 0.00793966 Mg + 0.00793966 Spermidine + 0.270429 L-Isoleucine + 0.00793966 5-Methyltetrahydrofolate + 0.0103851 dCTP + 0.0164914 TTP + 0.00793966 Siroheme + 0.00180606 Bactoprenyl diphosphate + 0.00793966 Fe2+ + 0.00793966 fe3 + 0.00180606 tcam + 0.00793966 ACP + 0.00793966 2-Demethylmenaquinone 8 + 0.00793966 Menaquinone 8 + 0.00858713 phosphatidylethanolamine dioctadecanoyl + 0.00858713 Phosphatidylglycerol dioctadecanoyl + 0.00793966 Ubiquinone-8 + 0.00180606 Peptidoglycan polymer (n subunits) + 0.00180606 glycerol teichoic acid (n=45), linked, unsubstituted + 0.00180606 glycerol teichoic acid (n=45), linked, D-ala substituted + 0.00180606 glycerol teichoic acid (n=45), linked, glucose substituted + 0.00858713 Diisoheptadecanoylphosphatidylethanolamine + 0.00858713 Dianteisoheptadecanoylphosphatidylethanolamine + 0.00858713 Diisoheptadecanoylphosphatidylglycerol + 0.00858713 Dianteisoheptadecanoylphosphatidylglycerol + 0.00180606 Stearoyllipoteichoic acid (n=24), linked, unsubstituted + 0.00180606 Isoheptadecanoyllipoteichoic acid (n=24), linked, unsubstituted + 0.00180606 Anteisoheptadecanoyllipoteichoic acid (n=24), linked, unsubstituted + 0.00180606 Stearoyllipoteichoic acid (n=24), linked, glucose substituted + 0.00180606 Isoheptadecanoyllipoteichoic acid (n=24), linked, glucose substituted + 0.00180606 Anteisoheptadecanoyllipoteichoic acid (n=24), linked, glucose substituted + 0.00180606 Stearoyllipoteichoic acid (n=24), linked, N-acetyl-D-glucosamine + 0.00180606 Isoheptadecanoyllipoteichoic acid (n=24), linked, N-acetyl-D-glucosamine + 0.00180606 Anteisoheptadecanoyllipoteichoic acid (n=24), linked, N-acetyl-D-glucosamine + 0.00180606 Stearoyllipoteichoic acid (n=24), linked, D-alanine substituted + 0.00180606 Isoheptadecanoyllipoteichoic acid (n=24), linked, D-alanine substituted + 0.00180606 Anteisoheptadecanoyllipoteichoic acid (n=24), linked, D-alanine substituted + 0.00858713 Stearoylcardiolipin (B. subtilis) + 0.00858713 Isoheptadecanoylcardiolipin (B. subtilis) + 0.00858713 Anteisoheptadecanoylcardiolipin (B. subtilis) + Protein biosynthesis + DNA replication + RNA transcription => 45.354 H2O + 41.257 ADP + 41.2491 Phosphate + 0.184899 PPi + 0.00793966 Dimethylbenzimidazole + 0.00793966 Cobinamide + Biomass + 0.00793966 apo-ACP + 0.00722423 Peptidoglycan polymer (n-1 subunits)